AGORA2 Bacteroides pyogenes JCM 6292: Peptide metabolism
Organism: Bacteroides pyogenes JCM 6292
18 reactions and 2 genes.

1. Hydrolysis of L-alanyl-L-aspartate (ALAASP1c), EC 3.4.11.23
   L-alanyl-L-aspartate + H2O <-> L-alanine + L-aspartate  (cytosol)
   Genes: JCM6292_RS02170 or JCM6292_RS04590

2. Hydrolysis of L-alanyl-L-glutamine (ALAGLN1c), EC 3.4.11.23
   L-alanyl-L-glutamine + H2O <-> L-alanine + L-glutamine  (cytosol)
   Genes: JCM6292_RS02170 or JCM6292_RS04590

3. Hydrolysis of L-alanyl-L-glutamate (ALAGLU1c), EC 3.4.11.23
   L-alanyl-L-glutamate + H2O <-> L-alanine + L-glutamate  (cytosol)
   Genes: JCM6292_RS02170 or JCM6292_RS04590

4. Hydrolysis of L-alanylglycine (ALAGLY1c), EC 3.4.11.23
   L-alanylglycine + H2O <-> L-alanine + Glycine  (cytosol)
   Genes: JCM6292_RS02170 or JCM6292_RS04590

5. Hydrolysis of L-alanyl-L-histidine (ALAHIS1c), EC 3.4.11.23
   L-alanyl-L-histidine + H2O <-> L-alanine + L-histidine  (cytosol)
   Genes: JCM6292_RS02170 or JCM6292_RS04590

6. Hydrolysis of L-alanyl-L-leucine (ALALEU1c), EC 3.4.11.23
   L-alanyl-L-leucine + H2O <-> L-alanine + L-leucine  (cytosol)
   Genes: JCM6292_RS02170 or JCM6292_RS04590

7. Hydrolysis of L-alanyl-L-threonine (ALATHR1c), EC 3.4.11.23
   L-alanyl-L-threonine + H2O <-> L-alanine + L-threonine  (cytosol)
   Genes: JCM6292_RS02170 or JCM6292_RS04590

8. Hydrolysis of L-methionyl-L-alanine (METALA1c), EC 3.4.11.23
   H2O + L-methionyl-L-alanine <-> L-alanine + L-methionine  (cytosol)
   Genes: JCM6292_RS02170 or JCM6292_RS04590

9. Hydrolysis of Glycyl-L-methionine (GLYMET1c), EC 3.4.11.23
   Glycyl-L-methionine + H2O <-> Glycine + L-methionine  (cytosol)
   Genes: JCM6292_RS02170 or JCM6292_RS04590

10. Hydrolysis of Glycyl-L-asparagine (GLYASN1c), EC 3.4.11.23
   Glycyl-L-asparagine + H2O <-> L-asparagine + Glycine  (cytosol)
   Genes: JCM6292_RS02170 or JCM6292_RS04590

11. Hydrolysis of Glycyl-L-aspartate (GLYASP1c), EC 3.4.11.23
   Glycyl-L-aspartate + H2O <-> L-aspartate + Glycine  (cytosol)
   Genes: JCM6292_RS02170 or JCM6292_RS04590

12. Hydrolysis of Glycyl-L-glutamine (GLYGLN1c), EC 3.4.11.23
   Glycyl-L-glutamine + H2O <-> L-glutamine + Glycine  (cytosol)
   Genes: JCM6292_RS02170 or JCM6292_RS04590

13. Hydrolysis of Glycyl-L-glutamate (GLYGLU1c), EC 3.4.11.23
   Glycyl-L-glutamate + H2O <-> L-glutamate + Glycine  (cytosol)
   Genes: JCM6292_RS02170 or JCM6292_RS04590

14. Hydrolysis of Glycylleucine (GLYLEUHYDROc), EC 3.4.11.2
   Glycylleucine + H2O <-> Glycine + L-leucine  (cytosol)
   Genes: JCM6292_RS02170 or JCM6292_RS04590

15. Hydrolysis of Glycylphenylalanine (GLYPHEHYc), EC 3.4.11.2
   Glycylphenylalanine + H2O <-> Glycine + L-phenylalanine  (cytosol)
   Genes: JCM6292_RS02170 or JCM6292_RS04590

16. Hydrolysis of Prolylglycine (GLYPROPRO1c), EC 3.4.13.18
   Glycylproline + H2O <-> Glycine + L-proline  (cytosol)
   Genes: JCM6292_RS02170 or JCM6292_RS04590

17. Hydrolysis of Glycyl-L-tyrosine (GLYTYR1c), EC 3.4.11.23
   Glycyl-L-tyrosine + H2O <-> Glycine + L-tyrosine  (cytosol)
   Genes: JCM6292_RS02170 or JCM6292_RS04590

18. Gly-Cys aminopeptidase (AMPTASEGC)
   Gly-Cys + H2O -> L-cysteine + Glycine  (cytosol)
   Genes: JCM6292_RS02170 or JCM6292_RS04590

Genes: JCM6292_RS02170, JCM6292_RS04590